MetaCyc:L-citrulline degradation in an organism or community that the file does not name
Subsystem of Model Exported from COBRA Toolbox (emilpaulitz/PCM), a genome-scale metabolic model of an organism or community that the file does not name. It holds 6 reactions and 3 genes.

1. ATP:carbamate phosphotransferase (R01395_EXP_1), EC 6.3.5.5
   Adenosine 5-triphosphate + Carbamate + 3.20594 prot_G00399 -> Adenosine 5-diphosphate + H+, proton + Carbamoyl phosphate  (chloroplast)
   Genes: ATJea_1G36610

2. ATP:carbamate phosphotransferase (reversible) (R01395_REV_EXP_1), EC 6.3.5.5
   Adenosine 5-diphosphate + H+, proton + Carbamoyl phosphate + 3.20594 prot_G00399 -> Adenosine 5-triphosphate + Carbamate  (chloroplast)
   Genes: ATJea_1G36610

3. ATP:carbamate phosphotransferase (R01395_EXP_2), EC 6.3.5.5
   Adenosine 5-triphosphate + Carbamate + 1.25618 prot_G00702 -> Adenosine 5-diphosphate + H+, proton + Carbamoyl phosphate  (chloroplast)
   Genes: ATJea_3G36750

4. ATP:carbamate phosphotransferase (reversible) (R01395_REV_EXP_2), EC 6.3.5.5
   Adenosine 5-diphosphate + H+, proton + Carbamoyl phosphate + 1.25618 prot_G00702 -> Adenosine 5-triphosphate + Carbamate  (chloroplast)
   Genes: ATJea_3G36750

5. Carbamoyl-phosphate:L-ornithine carbamoyltransferase (R01398), EC 2.1.3.3
   L-Ornithine + Carbamoyl phosphate + 0.0126741 prot_G00188 -> Orthophosphate + L-Citrulline  (chloroplast)
   Genes: ATJea_1G67630

6. Carbamoyl-phosphate:L-ornithine carbamoyltransferase (reversible) (R01398_REV), EC 2.1.3.3
   Orthophosphate + L-Citrulline + 0.105617 prot_G00188 -> L-Ornithine + Carbamoyl phosphate  (chloroplast)
   Genes: ATJea_1G67630